# De Novo Triacylglycerol Biosynthesis TG(10:0/14:0/i-24:0) (SMP0108608, PW109650)

Organism: Bos taurus
Category: Metabolic

## Reactions and transport
1. NADH + Dihydroxyacetone phosphate + Hydrogen Ion => NAD + Glycerol 3-phosphate; catalyst: Glycerol-3-phosphate dehydrogenase [NAD(+)], cytoplasmic (GPD1)
2. Decanoyl-CoA + Glycerol 3-phosphate => Coenzyme A + LPA(10:0/0:0); catalyst: Dihydroxyacetone phosphate acyltransferase (GNPAT)
3. Transport: LPA(10:0/0:0) [Mitochondrial Outer Membrane] => LPA(10:0/0:0) [Endoplasmic Reticulum Membrane]
4. LPA(10:0/0:0) + Tetradecanoyl-CoA => Coenzyme A + PA(10:0/14:0); catalyst: 1-acyl-sn-glycerol-3-phosphate acyltransferase alpha (AGPAT1)
5. PA(10:0/14:0) + Water => DG(10:0/14:0/0:0) + Phosphate; catalyst: Lipin 1 (LPIN1)
6. Isotetracosanoyl-CoA + DG(10:0/14:0/0:0) => Coenzyme A + TG(10:0/14:0/i-24:0); catalyst: Diacylglycerol O-acyltransferase 1 (DGAT1)

## Linked pathways
Glycolysis via Dihydroxyacetone phosphate

## Proteins
Glycerol-3-phosphate dehydrogenase [NAD(+)], cytoplasmic (GPD1, Q5EA88); Dihydroxyacetone phosphate acyltransferase (GNPAT, A4IF87); Lipin 1 (LPIN1, E1BPE8); Diacylglycerol O-acyltransferase 1 (DGAT1, Q8MK44); 1-acyl-sn-glycerol-3-phosphate acyltransferase alpha (AGPAT1, Q95JH2)

## Metabolites
Coenzyme A; DG(10:0/14:0/0:0); Decanoyl-CoA; Dihydroxyacetone phosphate; Glycerol 3-phosphate; Hydrogen Ion; Isotetracosanoyl-CoA; LPA(10:0/0:0); NAD; NADH; PA(10:0/14:0); Phosphate; TG(10:0/14:0/i-24:0); Tetradecanoyl-CoA; Water

## Description
A triglyceride (TG, triacylglycerol, TAG, or triacylglyceride) is an ester derived from glycerol and three fatty acids. Triglycerides are the main constituents of body fat in humans and other animals, as well as vegetable fat. They are also present in the blood to enable the bidirectional transference of adipose fat and blood glucose from the liver, and are a major component of human skin oils (Wikipedia). De novo biosynthesis of triglycerides is also known as the phosphatidic acid pathway, and it is mainly associated with the liver and adipose tissue. All membrane-localized enzymes are coloured dark green in the image. First, dihydroxyacetone phosphate (or glycerone phosphate) from glycolysis is used by the cytosolic enzyme glycerol-3-phosphate dehydrogenase [NAD(+)] to synthesize sn-glycerol 3-phosphate. Second, the mitochondrial outer membrane enzyme glycerol-3-phosphate acyltransferase esterifies an acyl-group to the sn-1 position of sn-glycerol 3-phosphate to form 1-acyl-sn-glycerol 3-phosphate (lysophosphatidic acid or LPA). The next three steps are localized to the endoplasmic reticulum membrane. The enzyme 1-acyl-sn-glycerol-3-phosphate acyltransferase converts LPA into phosphatidic acid (1,2-diacyl-sn-glycerol 3-phosphate) by esterifying an acyl-group to the sn-2 position of the glycerol backbone. Next, magnesium-dependent phosphatidate phosphatase catalyzes the conversion of phosphatidic acid into diacylglycerol. Last, the enzyme diacylglycerol O-acyltransferase synthesizes triacylglycerol from diacylglycerol and a fatty acyl-CoA.